model_5_8 (marichards/methanococcus): Glutathione metabolism
Organism: an organism or community that the file does not name
5 reactions and 5 genes.
The model file names no subsystems; reactions are grouped by the subsystem or pathway that their identifiers have in BiGG, VMH, KEGG or MetaCyc, so a group may be only a fragment of its pathway.

- H + NADPH + Oxidized_glutathione -> NADP + 2 GSH in the cytosol. glutathione:NADP+ oxidoreductase (EC 1.6.4.2, 1.8.1.7), encoded by fig|267377.1.peg.1332.
- H2O + GSH -> L-Glutamate + Cys-Gly in the cytosol. glutathione hydralase (periplasmic) (EC 2.3.2.2, 3.4.19.13), encoded by unknown gene.
- H2O + Cys-Gly <-> Glycine + L-Cysteine in the cytosol. membrane alanyl aminopeptidase (EC 3.4.11.1, 3.4.11.2, 3.4.11.23), encoded by fig|267377.1.peg.1204 or fig|267377.1.peg.1444.
- ATP + Glycine + gamma-Glutamylcysteine -> H + Phosphate + ADP + GSH in the cytosol. gamma-L-Glutamyl-L-cysteine:glycine ligase (ADP-forming) (EC 6.3.2.3), encoded by fig|267377.1.peg.1600.
- ATP + L-Glutamate + L-Cysteine -> H + Phosphate + ADP + gamma-Glutamylcysteine in the cytosol. L-Glutamate:L-cysteine gamma-ligase (ADP-forming) (EC 6.3.2.2), encoded by fig|267377.1.peg.437.

Genes: fig|267377.1.peg.1204, fig|267377.1.peg.1444, fig|267377.1.peg.1332, fig|267377.1.peg.1600, fig|267377.1.peg.437